Clostridium difficile 630 (csbl/Jenior_CdifficileGENRE_2021): Pentose phosphate pathway
Organism: Clostridioides difficile 630
12 reactions and 16 genes.
The model file names no subsystems; reactions are grouped by the subsystem or pathway that their identifiers have in BiGG, VMH, KEGG or MetaCyc, so a group may be only a fragment of its pathway.

- 2-Keto-3-deoxy-6-phosphogluconate <-> Pyruvate + Glyceraldehyde3-phosphate in the cytosol. 2-dehydro-3-deoxy-D-gluconate-6-phosphate D-glyceraldehyde-3-phosphate-lyase (EC 4.1.2.-, 4.1.2.14), encoded by 272563.8.peg.3799 and 272563.8.peg.3799.
- Glyceraldehyde3-phosphate + Sedoheptulose7-phosphate <-> D-fructose-6-phosphate + D-Erythrose4-phosphate in the cytosol. sedoheptulose-7-phosphate:D-glyceraldehyde-3-phosphate glyceronetransferase (EC 2.2.1.2), encoded by 272563.8.peg.2218 or 272563.8.peg.2446 or 272563.8.peg.3250.
- deoxyribose-5-phosphate <-> Acetaldehyde + Glyceraldehyde3-phosphate in the cytosol. 2-deoxy-D-ribose-5-phosphate acetaldehyde-lyase (D-glyceraldehyde-3-phosphate-forming) (EC 4.1.2.4), encoded by 272563.8.peg.1574.
- Glyceraldehyde3-phosphate + Sedoheptulose7-phosphate <-> ribose-5-phosphate + D-Xylulose5-phosphate in the cytosol. Sedoheptulose-7-phosphate:D-glyceraldehyde-3-phosphate glycolaldehyde transferase (EC 2.2.1.1), encoded by (272563.8.peg.3625 or 272563.8.peg.2439) and (272563.8.peg.2438 or 272563.8.peg.3624).
- ATP + ribose-5-phosphate -> AMP + H+ + PRPP in the cytosol. ATP:D-ribose-5-phosphate diphosphotransferase (EC 2.7.6.1), encoded by 272563.8.peg.3682.
- Ribose 1-phosphate <-> ribose-5-phosphate in the cytosol. D-Ribose 1,5-phosphomutase (EC 5.4.2.2, 5.4.2.7), no gene assigned.
- ribose-5-phosphate <-> D-Ribulose5-phosphate in the cytosol. D-ribose-5-phosphate aldose-ketose-isomerase (EC 5.3.1.6), no gene assigned.
- D-Ribulose5-phosphate <-> D-Xylulose5-phosphate in the cytosol. D-Ribulose-5-phosphate 3-epimerase (EC 5.1.3.1), encoded by 272563.8.peg.2436 or 272563.8.peg.2699 or 272563.8.peg.3253.
- ATP + D-Ribose -> ADP + H+ + ribose-5-phosphate in the cytosol. ATP:D-ribose 5-phosphotransferase (EC 2.7.1.15), encoded by 272563.8.peg.320.
- ATP + Glycerate -> ADP + H+ + 2-Phospho-D-glycerate in the cytosol. ATP:(R)-glycerate 2-phosphotransferase (EC 2.7.1.-, 2.7.1.165, 2.7.1.31), encoded by 272563.8.peg.1421.
- deoxyribose-1-phosphate <-> deoxyribose-5-phosphate in the cytosol. 2-Deoxy-D-ribose 1-phosphate 1,5-phosphomutase (EC 5.4.2.7), encoded by 272563.8.peg.1282.
- ATP + Thyminose -> ADP + H+ + deoxyribose-5-phosphate in the cytosol. Ribokinase (EC 2.7.1.15), encoded by 272563.8.peg.320.

Genes: 272563.8.peg.3799, 272563.8.peg.320, 272563.8.peg.2436, 272563.8.peg.2699, 272563.8.peg.3253, 272563.8.peg.1421, 272563.8.peg.2218, 272563.8.peg.2446, 272563.8.peg.3250, 272563.8.peg.1282, 272563.8.peg.1574, 272563.8.peg.3682, 272563.8.peg.3625, 272563.8.peg.2439, 272563.8.peg.2438, 272563.8.peg.3624